A KEGG organism pathway
Organism: Marinobacter sp. BSs20148 (Prokaryotes > Bacteria > other Gammaproteobacteria > Marinobacter)
The steps and any description are KEGG's general ones. This genome's genes are matched to them by orthology.

Reactions:
* UDP-glucose <=> UDP-glucuronate. UDP-glucose + H2O + 2 NAD+ <=> UDP-glucuronate + 2 NADH + 2 H+ (R00286, EC 1.1.1.22). Catalysed by UDPglucose 6-dehydrogenase: udg (MRBBS_2322).
* D-Glucose 1-phosphate => UDP-glucose. UTP + D-Glucose 1-phosphate <=> Diphosphate + UDP-glucose (R00289, EC 2.7.7.9). Catalysed by UTP--glucose-1-phosphate uridylyltransferase: galU (MRBBS_2231).
* 2,5-Dioxopentanoate => 2-Oxoglutarate. 2,5-Dioxopentanoate + NAD+ + H2O <=> 2-Oxoglutarate + NADH + H+ (R11768, EC 1.2.1.-). Catalysed by alpha-ketoglutaric semialdehyde dehydrogenase: aldHT (MRBBS_1100).
* D-Ribulose 5-phosphate <=> D-Xylulose 5-phosphate (R01529, EC 5.1.3.1). Catalysed by ribulose-phosphate 3-epimerase: rpe (MRBBS_3535).
* D-Ribulose 1-phosphate <=> Glycerone phosphate + Glycolaldehyde (R12696, EC 4.1.2.17). Catalysed by L-fuculose-phosphate aldolase: mtnB (MRBBS_1313).

Name of this pathway: Pentose and glucuronate interconversions - Marinobacter sp. BSs20148
KEGG pathway mbs00040
Class: Metabolism > Carbohydrate metabolism
